Oxidative Phosphorylation in Isoalcanivorax pacificus W11-5
Subsystem of KBase model GCF_000299335.2, a genome-scale metabolic model of Isoalcanivorax pacificus W11-5. It holds 10 reactions and 23 genes.
The model file names no subsystems; reactions are grouped by the subsystem or pathway that their identifiers have in BiGG, VMH, KEGG or MetaCyc, so a group may be only a fragment of its pathway.

1. hydrogenase (ubiquinone-8: 2 protons) (rxn10118_c0), EC 1.18.99.1
   2 H+ [cytosol] + H2 [cytosol] + Ubiquinone-8 [cytosol] => 2 H+ [extracellular space] + Ubiquinol-8 [cytosol]
   Genes: S7S_RS16205 and S7S_RS07635

2. succinate dehyrdogenase (rxn10126_c0)
   FADH2 + Ubiquinone-8 => FAD + H+ + Ubiquinol-8  (cytosol)
   Genes: (S7S_RS08020 and S7S_RS08025) or S7S_RS08010 or S7S_RS08015

3. quinone reductase (rxn08976_c0), EC 1.6.5.2, 1.6.5.3
   NADH + H+ + 2-Demethylmenaquinone 8 => NAD + 2-Demethylmenaquinol 8  (cytosol)
   Genes: S7S_RS05350 and S7S_RS02165

4. Glucose dehydrogenase (ubiquinone-8 as acceptor) (rxn10116_c0)
   H2O [cytosol] + D-Glucose [cytosol] + Ubiquinone-8 [extracellular space] => H+ [cytosol] + GLCN [cytosol] + Ubiquinol-8 [extracellular space]
   Genes: S7S_RS12560

5. NAD(P) transhydrogenase (rxn10125_c0), EC 1.6.1.1
   NADH [cytosol] + NADP [cytosol] + 2 H+ [extracellular space] <=> NAD [cytosol] + NADPH [cytosol] + 2 H+ [cytosol]
   Genes: (S7S_RS09210 and S7S_RS09215 and S7S_RS09220) or S7S_RS11625

6. Nitrate reductase (Ubiquinol-8) (rxn10120_c0), EC 1.7.99.4
   2 H+ [cytosol] + Nitrate [cytosol] + Ubiquinol-8 [cytosol] => H2O [cytosol] + 2 H+ [extracellular space] + Nitrite [cytosol] + Ubiquinone-8 [cytosol]
   Genes: S7S_RS08805

7. Nitrate reductase (Menaquinol-8) (rxn10121_c0)
   2 H+ [cytosol] + Nitrate [cytosol] + Menaquinol 8 [cytosol] <=> H2O [cytosol] + 2 H+ [extracellular space] + Nitrite [cytosol] + Menaquinone 8 [cytosol]
   Genes: (S7S_RS08800 and S7S_RS08790) or S7S_RS08805

8. NADH dehydrogenase (menaquinone-8 & 0 protons) (rxn08971_c0), EC 1.6.5.3
   NADH + H+ + Menaquinone 8 => NAD + Menaquinol 8  (cytosol)
   Genes: S7S_RS05350 and S7S_RS02165

9. cytochrome oxidase bd (menaquinol-8: 2 protons) (rxn10806_c0)
   0.5 O2 [cytosol] + 2 H+ [cytosol] + Menaquinol 8 [cytosol] => H2O [cytosol] + 2 H+ [extracellular space] + Menaquinone 8 [cytosol]
   Genes: S7S_RS04735 or S7S_RS07635 or S7S_RS04730 or S7S_RS18370 or S7S_RS07640 or S7S_RS08010 or S7S_RS18375 or S7S_RS18365

10. glycerol-3-phosphate dehydrogenase (menaquinone-8) (rxn08557_c0), EC 1.1.99.5
   Glycerol-3-phosphate + Menaquinone 8 => Glycerone-phosphate + Menaquinol 8  (cytosol)
   Genes: S7S_RS09485

Genes: S7S_RS16205, S7S_RS07635, S7S_RS08020, S7S_RS08025, S7S_RS08010, S7S_RS08015, S7S_RS05350, S7S_RS02165, S7S_RS12560, S7S_RS09210, S7S_RS09215, S7S_RS09220, S7S_RS11625, S7S_RS09485, S7S_RS08800, S7S_RS08790, S7S_RS08805, S7S_RS04735, S7S_RS04730, S7S_RS18370, S7S_RS07640, S7S_RS18375, S7S_RS18365